Ribosome - Corynebacterium pseudotuberculosis C231
KEGG pathway cpq03010
Organism: Corynebacterium pseudotuberculosis C231 (Prokaryotes > Bacteria > Actinomycetota > Corynebacterium)
Derived from the reference map by orthology, which does not show that the pathway is active here.
Class: Genetic Information Processing > Translation

Genes:
rpsA (CPC231_04690): 30S ribosomal protein S1 [K02945]
rpsB (CPC231_06620): 30S ribosomal protein S2 [K02967]
rpsC (CPC231_01810): 30S ribosomal protein S3 [K02982]
rpsD (CPC231_01995): 30S ribosomal protein S4 [K02986]
rpsE (CPC231_01900): 30S ribosomal protein S5 [K02988]
rpsF (CPC231_10260): 30S ribosomal protein S6 [K02990]
rpsG (CPC231_01725): 30S ribosomal protein S7 [K02992]
rpsH (CPC231_01885): 30S ribosomal protein S8 [K02994]
rpsI (CPC231_02060): 30S ribosomal protein S9 [K02996]
rpsJ (CPC231_01775): 30S ribosomal protein S10 [K02946]
rpsK (CPC231_01990): 30S ribosomal protein S11 [K02948]
CPC231_01720: 30S ribosomal protein S12 [K02950]
rpsM (CPC231_01985): 30S ribosomal protein S13 [K02952]
rpsN (CPC231_03295): 30S ribosomal protein S14 [K02954]
rpsO (CPC231_06415): 30S ribosomal protein S15 [K02956]
rpsP (CPC231_06695): 30S ribosomal protein S16 [K02959]
rpsQ (CPC231_01825): 30S ribosomal protein S17 [K02961]
rpsR (CPC231_03290): 30S ribosomal protein S18 [K02963]
rpsS (CPC231_01800): 30S ribosomal protein S19 [K02965]
rpsT (CPC231_07905): 30S ribosomal protein S20 [K02968]
rplA (CPC231_01595): 50S ribosomal protein L1 [K02863]
rplB (CPC231_01795): 50S ribosomal protein L2 [K02886]
rplC (CPC231_01780): 50S ribosomal protein L3 [K02906]
rplD (CPC231_01785): 50S ribosomal protein L4 [K02926]
rplE (CPC231_01860): 50S ribosomal protein L5 [K02931]
rplF (CPC231_01890): 50S ribosomal protein L6 [K02933]
rplL (CPC231_01620): 50S ribosomal protein L7/L12 [K02935]
rplI (CPC231_10250): 50S ribosomal protein L9 [K02939]
rplJ (CPC231_01615): 50S ribosomal protein L10 [K02864]
rplK (CPC231_01590): 50S ribosomal protein L11 [K02867]
rplM (CPC231_02055): 50S ribosomal protein L13 [K02871]
rplN (CPC231_01850): 50S ribosomal protein L14 [K02874]
rplO (CPC231_01910): 50S ribosomal protein L15 [K02876]
rplP (CPC231_01815): 50S ribosomal protein L16 [K02878]
rplQ (CPC231_02005): 50S ribosomal protein L17 [K02879]
rplR (CPC231_01895): 50S ribosomal protein L18 [K02881]
rplS (CPC231_06660): 50S ribosomal protein L19 [K02884]
rplT (CPC231_04750): 50S ribosomal protein L20 [K02887]
rplU (CPC231_07990): 50S ribosomal protein L21 [K02888]
rplV (CPC231_01805): 50S ribosomal protein L22 [K02890]
rplW (CPC231_01790): 50S ribosomal protein L23 [K02892]
rplX (CPC231_01855): 50S ribosomal protein L24 [K02895]
CPC231_03530: 50S ribosomal protein L25/general stress protein Ctc [K02897]
rpmA (CPC231_07985): 50S ribosomal protein L27 [K02899]
rpmB (CPC231_03305): 50S ribosomal protein L28 [K02902]
CPC231_01820: 50S ribosomal protein L29 [K02904]
rpmD (CPC231_01905): 50S ribosomal protein L30 [K02907]
CPC231_03310: type B 50S ribosomal protein L31 [K02909]
rpmF (CPC231_03315): 50S ribosomal protein L32 [K02911]
rpmG (CPC231_03300): 50S ribosomal protein L33 [K02913]
rpmH (CPC231_10640): 50S ribosomal protein L34 [K02914]
rpmI (CPC231_04745): 50S ribosomal protein L35 [K02916]
rpmJ (CPC231_08445): 50S ribosomal protein L36 [K02919]
CPC231_02965: 16S ribosomal RNA [K01977]
CPC231_10175: 16S ribosomal RNA [K01977]
CPC231_08550: 16S ribosomal RNA [K01977]
CPC231_04830: 16S ribosomal RNA [K01977]
CPC231_02970: 23S ribosomal RNA [K01980]
CPC231_08545: 23S ribosomal RNA [K01980]
CPC231_10170: 23S ribosomal RNA [K01980]
CPC231_04835: 23S ribosomal RNA [K01980]
rrf (CPC231_02975): 5S ribosomal RNA [K01985]
rrf (CPC231_08540): 5S ribosomal RNA [K01985]
rrf (CPC231_04840): 5S ribosomal RNA [K01985]
rrf (CPC231_10165): 5S ribosomal RNA [K01985]
